One subsystem of AGORA 1.03 Lactobacillus animalis KCTC 3501, a genome-scale metabolic model of Lactobacillus animalis KCTC 3501: 8 reactions and 2 genes.

reaction | equation | compartment | EC | gene rule | PMID
1,4-dihydroxy-2-naphthoate octaprenyltransferase | 1,4-Dihydroxy-2-naphthoate + all-trans-Octaprenyl diphosphate => 2-Demethylmenaquinone 8 + CO2 + H+ + Diphosphate | cytosol | - | 930942.3.peg.87 | -
S-adenosylmethione:2-demthylmenaquinone methyltransferase (menaquinone 8) | 2-Demethylmenaquinone 8 + S-Adenosyl-L-methionine <=> S-Adenosyl-L-homocysteine + H+ + Menaquinone 8 | cytosol | - | g.3735.peg.451 | -
2-heptaprenyl-1,4-naphthoquinone methyltransferase (EC 2.1.1.163) | S-Adenosyl-L-methionine + Demethylphylloquinone <=> S-Adenosyl-L-homocysteine + H+ + phylloquinone | cytosol | - | g.3735.peg.451 | -
2-octaprenyl-6-methoxyphenol hydroxylase (anaerobic) | 2-Octaprenyl-6-methoxyphenol + 2 ATP + 3 H2O + NAD+ => 2-Octaprenyl-6-methoxy-1,4-benzoquinol + 2 ADP + 3 H+ + NADH + 2 phosphate | cytosol | - | - | -
2-Octaprenyl-6-methoxy-benzoquinol methylase | 2-Octaprenyl-6-methoxy-1,4-benzoquinol + S-Adenosyl-L-methionine => 2-Octaprenyl-3-methyl-6-methoxy- 1,4-benzoquinol + S-Adenosyl-L-homocysteine + H+ | cytosol | 2.1.1.201 | - | -
2-Octaprenyl-3-methyl-6-methoxy-1,4-benzoquinol hydroxylase (anaerobic) | 2-Octaprenyl-3-methyl-6-methoxy- 1,4-benzoquinol + 2 ATP + 3 H2O + NAD+ => 2-Octaprenyl-3-methyl-5-hydroxy-6-methoxy-1,4-benzoquinol + 2 ADP + 3 H+ + NADH + 2 phosphate | cytosol | - | - | -
3-Dimethylubiquinonol 3-methyltransferase | 2-Octaprenyl-3-methyl-5-hydroxy-6-methoxy-1,4-benzoquinol + S-Adenosyl-L-methionine => S-Adenosyl-L-homocysteine + H+ + Ubiquinol-8 | cytosol | 2.1.1.64 | - | -
2-Octaprenylphenol hydroxylase (anaerobic) | 2-Octaprenylphenol + 2 ATP + 3 H2O + NAD+ => 2-Octaprenyl-6-hydroxyphenol + 2 ADP + 3 H+ + NADH + 2 phosphate | cytosol | - | - | -

Genes: g.3735.peg.451, 930942.3.peg.87

Subsystem: Ubiquinone and other terpenoid-quinone biosynthesis